One subsystem of Lactobacillus iners LactinV 03V1-b (Tjmoutinho/Lactobacillus), a genome-scale metabolic model of Lactobacillus iners: 3 reactions and 3 genes.
The model file names no subsystems; reactions are grouped by the subsystem or pathway that their identifiers have in BiGG, VMH, KEGG or MetaCyc, so a group may be only a fragment of its pathway.

1. rxn02942, EC 3.5.2.-
   N-Formimino-L-aspartate <=> H2O + Imidazolone acetate  (cytosol)
   Genes: 879298_._3_._peg_._903

2. N-Formyl-L-aspartate amidohydrolase, EC 3.5.1.15, 3.5.1.8
   H2O + N-Formyl-L-aspartate <=> L-Aspartate + Formate  (cytosol)
   Genes: 879298_._3_._peg_._1471

3. 5-Formiminotetrahydrofolate:L-glutamate N-formiminotransferase, EC 2.1.2.5
   L-Glutamate + 5-Formiminotetrahydrofolate <=> Tetrahydrofolate + N-Formimino-L-glutamate  (cytosol)
   Genes: 879298_._3_._peg_._447

Subsystem: Histidine metabolism